Nitrogen metabolism in an organism or community that the file does not name
Subsystem of Tepidimicrobiaceae_MAG_05_testmultiplegenomes (TheMEMOLab/SalmonMicrobialGenomeAtlas_SMGA), a genome-scale metabolic model of an organism or community that the file does not name. It holds 4 reactions and 2 genes.
The model file names no subsystems; reactions are grouped by the subsystem or pathway that their identifiers have in BiGG, VMH, KEGG or MetaCyc, so a group may be only a fragment of its pathway.

1. ammonia NAD plus oxidoreductase (R_rxn00109), EC 1.7.1.10, 1.7.99.1
   H2O + Ammonium + Nicotinamide adenine dinucleotide <-> 2 H+ + Nicotinamide adenine dinucleotide - reduced + hdxlamn  (cytosol)
   Genes: Tepidimicrobiaceae_MAG_05__testmultiplegenomes.RAST.CDS.744

2. NIRBD RXNc (R_rxn00568), EC 1.6.6.-, 1.7.1.15, 1.7.1.4
   5 H+ + 3 Nicotinamide adenine dinucleotide - reduced + Nitrite -> 2 H2O + Ammonium + 3 Nicotinamide adenine dinucleotide  (cytosol)
   Genes: Tepidimicrobiaceae_MAG_05__testmultiplegenomes.RAST.CDS.98

3. Nitrite reductase NADPH (R_rxn00569), EC 1.7.1.4
   5 H+ + Nitrite + 3 Nicotinamide adenine dinucleotide phosphate - reduced -> 2 H2O + Ammonium + 3 Nicotinamide adenine dinucleotide phosphate  (cytosol)
   Genes: Tepidimicrobiaceae_MAG_05__testmultiplegenomes.RAST.CDS.98

4. carbamate hydro lyase (R_rxn05064), EC 3.5.1.110, 4.2.1.104
   2 H+ + cbmt -> Ammonium + CO2  (cytosol)
   Genes: unknown gene

Genes: Tepidimicrobiaceae_MAG_05__testmultiplegenomes.RAST.CDS.744, Tepidimicrobiaceae_MAG_05__testmultiplegenomes.RAST.CDS.98